MISCELLANEOUS (ALKALOID SYNTHESIS) in an organism or community that the file does not name
Subsystem of model_iCHO2291 (LewisLabUCSD/iCHO3K), a genome-scale metabolic model of an organism or community that the file does not name. It holds 5 reactions and 8 genes.

1. Carboxylesterase (cocaine) (er), EC 3.1.1.1
   H2O + cocaine → proton + benzoate + ecgonine methyl ester  (endoplasmic reticulum)
   Genes: (100756666) or (100767789)

2. ecgonine methyl esterase (ER), EC 3.1.1.3
   H2O + ecgonine methyl ester → proton + ecgonine + methanol  (endoplasmic reticulum)
   Genes: (100771815) or (100751803)

3. Ecgonine isomerase (ER), EC 5.1.-.-
   ecgonine ⇌ pseudoecgonine  (endoplasmic reticulum)

4. Pseudoecgonine CoA transferase (ER)
   ATP(4-) + proton + Coenzyme A + pseudoecgonine → AMP(2-) + Diphosphate(3-) + Pseudoecgonyl-CoA  (endoplasmic reticulum)

5. N-Methylputrescine:oxygen oxidoreductase (deaminating), EC 1.4.3.22
   O2 + N-methylputrescinium(2+) → Ammonium + Hydrogen peroxide + 1-methylpyrrolinium  (cytosol)
   Genes: (100771382) or (100762635) or (100762926) or (100763954)